One subsystem of Mada85 (Talon-Jost/SynCom), a genome-scale metabolic model of an organism or community that the file does not name: 4 reactions and 1 gene.

- CTP + L-Cysteine + 4-phosphopantothenate → PPi + 2 H+ + CMP + (R)-4'-Phosphopantothenoyl-L-cysteine in the cytosol. (R)-4'-Phosphopantothenate:L-cysteine ligase (EC 6.3.2.5), encoded by gnl_DSMZ_unitig_0_quiver_consensus_1827631_1826516.
- H+ + (R)-4'-Phosphopantothenoyl-L-cysteine → CO2 + Phosphopantetheine in the cytosol. N-[(R)-4'-Phosphopantothenoyl]-L-cysteine carboxy-lyase (EC 4.1.1.36), encoded by gnl_DSMZ_unitig_0_quiver_consensus_1827631_1826516.
- ATP + Phosphopantetheine ⇌ PPi + Dephospho-CoA in the cytosol. ATP:pantetheine-4'-phosphate adenylyltransferase (EC 2.7.7.3), no gene assigned.
- ATP + L-Cysteine + 4-phosphopantothenate → PPi + 2 H+ + AMP + (R)-4'-Phosphopantothenoyl-L-cysteine in the cytosol. (R)-4'-Phosphopantothenate:L-cysteine ligase (EC 6.3.2.5), encoded by gnl_DSMZ_unitig_0_quiver_consensus_1827631_1826516.

Subsystem: coenzyme A biosynthesis III (archaea)